One subsystem of 390333.13 (Tjmoutinho/Lactobacillus), a genome-scale metabolic model of Lactobacillus delbrueckii subsp. bulgaricus ATCC 11842 = JCM 1002: 3 reactions and 5 genes.
The model file names no subsystems; reactions are grouped by the subsystem or pathway that their identifiers have in BiGG, VMH, KEGG or MetaCyc, so a group may be only a fragment of its pathway.

- NAD + trans-3-Chloro-2-propene-1-ol <-> NADH + H+ + 3-Chloroallyl aldehyde in the cytosol. trans-3-Chloro-2-propene-1-ol:NAD+ oxidoreductase (EC 1.1.1.1), encoded by 390333_._13_._peg_._1581 or 390333_._13_._peg_._1582 or 390333_._13_._peg_._1583 or 390333_._13_._peg_._918.
- NAD + cis-3-Chloro-2-propene-1-ol <-> NADH + H+ + cis-3-Chloroallyl aldehyde in the cytosol. cis-3-Chloro-2-propene-1-ol:NAD+ oxidoreductase (EC 1.1.1.1), encoded by 390333_._13_._peg_._1581 or 390333_._13_._peg_._1582 or 390333_._13_._peg_._1583 or 390333_._13_._peg_._918.
- H2O + Dichloromethane <-> Formaldehyde + 2 H+ + 2 Cl- in the cytosol. dichloromethane chloride-lyase (adding H2O; chloride-hydrolysing; formaldehyde-forming) (EC 4.5.1.3), encoded by 390333_._13_._peg_._214.

Subsystem: Chloroalkane and chloroalkene degradation